Reactions with no subsystem in Carnobacterium maltaricum LMA28
Subsystem of AGORA2 Carnobacterium maltaricum LMA28, a genome-scale metabolic model of Carnobacterium maltaricum LMA28, version 2.01. It holds 1 reaction.

1. bio1
   0.0030965 10-Formyltetrahydrofolate + 0.0030965 2-Demethylmenaquinone 8 + 0.0030965 5-Methyltetrahydrofolate + 0.0030965 acyl carrier protein + 0.025011 Peptidoglycan polymer (n subunits) + 0.0030965 Adenosylcobalamin + 0.42793 L-alanine + 0.0030965 S-Adenosyl-L-methionine + 0.2467 L-arginine + 0.20083 L-asparagine + 0.20083 L-aspartate + 40.1102 ATP + 0.0030965 calcium(2+) + 0.0030965 Chloride + 0.010648 cardiolipin (tetraoctadecanoyl, n-C18:0) + 0.010648 cardiolipin (14-methyl-hexadecanoyl, anteiso-C17) + 0.010648 cardiolipin (15-methyl-hexadecanoyl, iso-C17) + 0.0030965 CoA + 0.0030965 Co2+ + 0.084104 CTP + 0.0030965 Cu2+ + 0.076147 L-cysteine + 0.02099 dATP + 0.011056 dCTP + 0.011056 dGTP + DNA replication + 0.02099 dTTP + 0.0030965 FAD + 0.0030965 Fe2+ + 0.0030965 Fe3+ + 0.21909 L-glutamine + 0.21909 L-glutamate + 0.50987 Glycine + 0.001806 glycerol teichoic acid (n=45), linked, unsubstituted + 0.001806 glycerol teichoic acid (n=45), linked, D-ala substituted + 0.001806 glycerol teichoic acid (n=45), linked, glucose substituted + 0.0030965 Reduced glutathione + 0.13541 GTP + 35.5403 H2O + 0.079264 L-histidine + 0.2418 L-isoleucine + 0.0030965 potassium + 0.37539 L-leucine + 0.28544 L-lysine + 0.1278 L-methionine + 0.0030965 magnesium + 0.0030965 Mn2+ + 0.0030965 Menaquinone 8 + 0.0030965 NAD+ + 0.0030965 NADP+ + 0.010648 phosphatidylethanolamine (dioctadecanoyl, n-C18:0) + 0.010648 Phosphatidylethanolamine (14-methyl-hexadecanoyl, anteiso-C17) + 0.010648 Phosphatidylethanolamine (15-methyl-hexadecanoyl, iso-C17) + 0.010648 Phosphatidylglycerol (dioctadecanoyl, n-C18:0) + 0.010648 Phosphatidylglycerol (14-methyl-hexadecanoyl, anteiso-C17) + 0.010648 Phosphatidylglycerol (15-methyl-hexadecanoyl, iso-C17) + 0.15452 L-phenylalanine + 0.0030965 Protoheme + 0.18435 L-proline + Protein biosynthesis + 0.0030965 Putrescine + 0.0030965 Pyridoxal 5-phosphate + 0.0030965 Ubiquinone-8 + 0.0030965 Riboflavin + RNA transcription + 0.17946 L-serine + 0.0030965 Siroheme + 0.0030965 sulfate + 0.0030965 Spermidine + 0.001885 minor teichoic acid (acetylgalactosamine glucose phosphate, n=30) + 0.001806 teichuronic acid (GlcA + GalNac, 45 repeating unit) + 0.0030965 5,6,7,8-Tetrahydrofolate + 0.0030965 Thiamine diphosphate + 0.21107 L-threonine + 0.047202 L-tryptophan + 0.12068 L-tyrosine + 0.025011 Undecaprenyl diphosphate + 0.001806 UDP-D-glucuronate + 0.090832 UTP + 0.35223 L-valine + 0.0030965 Zinc => 0.025011 Peptidoglycan polymer (n-1 subunits) + 40 ADP + 0.0030965 apoprotein + Produced biomass + 0.0030965 Cobinamide + 0.0030965 5,6-Dimethylbenzimidazole + 40 H+ + 39.9969 phosphate + 0.48461 Diphosphate  (cytoplasm)